One subsystem of Corynebacterium glutamicum ATCC 13032 SEED model (ModelSEED/ProjectNotebooks), a genome-scale metabolic model of Corynebacterium glutamicum ATCC 13032: 7 reactions and 6 genes.

1. beta-D-Glucose 6-phosphate ketol-isomerase, EC 5.3.1.9
   beta-D-Glucose 6-phosphate ⇌ D-fructose-6-phosphate  (cytosol)
   Genes: peg.901

2. D-Glucose-6-phosphate ketol-isomerase, EC 5.3.1.9
   D-glucose-6-phosphate ⇌ D-fructose-6-phosphate  (cytosol)
   Genes: peg.901

3. L-Glutamine:D-fructose-6-phosphate aminotransferase (hexose, EC 2.6.1.16
   L-Glutamine + D-fructose-6-phosphate ⇌ L-Glutamate + D-Glucosamine phosphate  (cytosol)
   Genes: peg.2164

4. D-Glucosamine-6-phosphate ketol-isomerase(deaminating), EC 3.5.99.6
   H2O + D-Glucosamine phosphate → NH3 + D-fructose-6-phosphate  (cytosol)
   Genes: peg.2724

5. D-Glucose-6-phosphate:NADP+ 1-oxoreductase, EC 1.1.1.49
   NADP + D-glucose-6-phosphate ⇌ NADPH + H+ + 6-phospho-D-glucono-1-5-lactone  (cytosol)
   Genes: peg.2012

6. 6-Phospho-D-gluconate:NADP+ 2-oxidoreductase (decarboxylating), EC 1.1.1.44
   NADP + 6-Phospho-D-gluconate → NADPH + CO2 + D-Ribulose5-phosphate  (cytosol)
   Genes: peg.1640

7. D-Fructose-1,6-bisphosphate D-glyceraldehyde-3-phosphate-lyase, EC 4.1.2.13
   D-fructose-1,6-bisphosphate ⇌ Glycerone-phosphate + Glyceraldehyde3-phosphate  (cytosol)
   Genes: peg.1788

Genes: peg.901, peg.2012, peg.1640, peg.1788, peg.2164, peg.2724

Subsystem: Formaldehyde assimilation: Ribulose monophosphate pathway